Fatty Acid Metabolism in an organism or community that the file does not name
Subsystem of bin.4.permissive (franciscozorrilla/metaGEM), a genome-scale metabolic model of an organism or community that the file does not name. It holds 5 reactions.
The model file names no subsystems; reactions are grouped by the subsystem or pathway that their identifiers have in BiGG, VMH, KEGG or MetaCyc, so a group may be only a fragment of its pathway.

- ATP + 7 CoA + 6 FAD + 6 H2O + 6 NAD+ + Tetradecanoate (n-C14:0) => 7 Acetyl-CoA + AMP + 6 FADH2 + 6 H+ + 6 NADH + Diphosphate in the cytosol. Fatty acid oxidation (tetradecanoate), no gene assigned.
- ATP + 8 CoA + 6 FAD + 7 H2O + Hexadecenoate (n-C16:1) + 7 NAD+ => 8 Acetyl-CoA + AMP + 6 FADH2 + 7 H+ + 7 NADH + Diphosphate in the cytosol. FAO11, no gene assigned.
- 3 H+ + Malonyl-CoA + 2 NADPH + Tetradecanoate (n-C14:0) => CO2 + CoA + H2O + Hexadecanoate (n-C16:0) + 2 NADP+ in the cytosol. Fatty acid synthase  n C160 (EC 2.3.1.85), no gene assigned.
- 3 H+ + Hexadecanoate (n-C16:0) + Malonyl-CoA + 2 NADPH => CO2 + CoA + H2O + 2 NADP+ + Octadecanoate (n-C18:0) in the cytosol. Fatty acid synthase  n C180 (EC 2.3.1.85), no gene assigned.
- 3 H+ + Malonyl-CoA + 2 NADPH + Octadecanoate (n-C18:0) => CO2 + CoA + H2O + 2 NADP+ + Arachidic acid in the cytosol. FAS200, no gene assigned.